KBase model GCF_001518815.1: Lipopolysaccharide biosynthesis
Organism: Pseudomonas oryzihabitans
18 reactions and 11 genes.
The model file names no subsystems; reactions are grouped by the subsystem or pathway that their identifiers have in BiGG, VMH, KEGG or MetaCyc, so a group may be only a fragment of its pathway.

reaction | equation | compartment | EC | gene rule | PMID
rxn02331_c0: phosphoenolpyruvate:D-arabinose-5-phosphate C-(1-carboxyvinyl)transferase (phosphate-hydrolysing, 2-carboxy-2-oxoethyl-forming) | H2O + Phosphoenolpyruvate + D-Arabinose5-phosphate -> Phosphate + 3-Deoxy-D-manno-octulosonate8-phosphate | cytosol | 2.5.1.55, 4.1.2.16 | APT59_RS06215 | -
rxn02404_c0: 3-Deoxy-D-manno-octulosonate-8-phosphate 8-phosphohydrolase | H2O + 3-Deoxy-D-manno-octulosonate8-phosphate -> Phosphate + KDO | cytosol | 3.1.3.45 | - | -
rxn02405_c0: CTP:3-deoxy-D-manno-octulosonate cytidylyltransferase | CTP + KDO -> PPi + H+ + CMP-KDO | cytosol | 2.7.7.38 | APT59_RS16485 | -
rxn03182_c0: CMP-3-deoxy-D-manno-oct-2-ulosonate:lipid IVA 3-deoxy-D-manno-oct-2-ulosonate transferase | CMP-KDO + Lipid IV(A) -> CMP + H+ + KDO-lipid IV(A) | cytosol | 2.4.99.12 | - | -
rxn03439_c0: CMP-3-deoxy-D-manno-oct-2-ulosonate:(KDO)-lipid IVA 3-deoxy-D-manno-oct-2-ulosonate transferase | CMP-KDO + KDO-lipid IV(A) -> CMP + H+ + kdo2-lipid iva | cytosol | 2.4.99.13 | - | -
rxn06865_c0: Endotoxin Synthesis (lauroyl transferase) | kdo2-lipid iva + Dodecanoyl-ACP -> Lauroyl-KDO2-lipid IV(A) + ACP | cytosol | 2.3.1.-, 2.3.1.241 | APT59_RS08870 and APT59_RS00185 | -
rxn06848_c0: Endotoxin Synthesis (myristoyl transferase) | Lauroyl-KDO2-lipid IV(A) + Myristoyl-ACP -> kdo2-lipid a + ACP | cytosol | 2.3.1.- | - | -
rxn06729_c0: (R)-3-Hydroxytetradecanoly-[acyl-carrier-protein]:UDP-N-acetyl-glucosamine 3-O-(3-hydroxytetradecanoyl)transferase | UDP-N-acetylglucosamine + H+ + HMA -> UDP-3-O-(beta-hydroxymyristoyl)-N-acetylglucosamine + ACP | cytosol | 2.3.1.129 | APT59_RS06180 | -
rxn03146_c0: UDP-3-O-[(3R)-3-hydroxymyristoyl]-N-acetylglucosamine amidohydrolase | H2O + UDP-3-O-(beta-hydroxymyristoyl)-N-acetylglucosamine <-> Acetate + UDP-3-O-(beta-hydroxymyristoyl)-D-glucosamine | cytosol | 3.5.1.108 | APT59_RS17190 | -
rxn06723_c0: (3R)-3-hydroxymyristoyl-[acyl-carrier protein]:UDP-3-O-[(3R)-3-hydroxymyristoyl]-alpha-D-glucosamine N-acetyltransferase | UDP-3-O-(beta-hydroxymyristoyl)-D-glucosamine + HMA -> UDP-2,3-bis(3-hydroxytetradecanoyl)glucosamine + ACP | cytosol | 2.3.1.191 | APT59_RS06170 | -
rxn03159_c0: UDP-2,3-bis(3-hydroxytetradecanoyl)glucosamine:2,3-bis-(3-hydroxytetradecanoyl)-alpha-D-glucosaminyl-1-phosphate 2,3-bis(3-hydroxytetradecanoyl)-glucosaminyltransferase | UDP-2,3-bis(3-hydroxytetradecanoyl)glucosamine + Lipid X <-> UDP + Lipid A disaccharide | cytosol | 2.4.1.182 | APT59_RS06185 | -
rxn03181_c0: ATP:2,3,2',3'-tetrakis(3-hydroxytetradecanoyl)-D-glucosaminyl-beta-D-1,6-glucosaminyl-alpha-phosphate 4-O'-phosphotransferase | ATP + Lipid A disaccharide <-> ADP + H+ + Lipid IV(A) | cytosol | 2.7.1.130 | APT59_RS16495 | -
rxn03130_c0: UDP-2,3-bis[(3R)-3-hydroxymyristoyl]-alpha-D-glucosamine 2,3-bis[(3R)-3-hydroxymyristoyl]-beta-D-glucosaminyl 1-phosphate phosphohydrolase | H2O + UDP-2,3-bis(3-hydroxytetradecanoyl)glucosamine -> 2 H+ + UMP + Lipid X | cytosol | 3.6.1.54 | APT59_RS14030 | -
rxn03917_c0: D-glycero-beta-D-manno-heptose-7-phosphate aldose-ketose-isomerase | Sedoheptulose7-phosphate -> D-Glycero-D-manno-heptose7-phosphate | cytosol | 5.3.1.28 | - | -
rxn03918_c0: ATP:D-glycero-beta-D-manno-heptose 7-phosphate 1-phosphotransferase | ATP + D-Glycero-D-manno-heptose7-phosphate -> ADP + H+ + D-Glycero-D-manno-heptose1-7-bisphosphate | cytosol | 2.7.1.167 | - | -
rxn03919_c0: D-glycero-beta-D-manno-heptose 1,7-bisphosphate 7-phosphohydrolase | H2O + D-Glycero-D-manno-heptose1-7-bisphosphate -> Phosphate + D-Glycero-D-manno-heptose1-phosphate | cytosol | 3.1.3.82 | APT59_RS00165 | -
rxn03916_c0: ATP:D-glycero-beta-D-manno-heptose 1-phosphate adenylyltransferase | ATP + D-Glycero-D-manno-heptose1-phosphate -> PPi + ADP-D-glycero-D-manno-heptose | cytosol | 2.7.7.70 | - | -
rxn03511_c0: ADP-D-glycero-D-manno-heptose 6-epimerase | ADP-D-glycero-D-manno-heptose -> ADP-L-glycero-D-manno-heptose | cytosol | 5.1.3.20 | - | -

Genes: APT59_RS16495, APT59_RS06215, APT59_RS00165, APT59_RS06185, APT59_RS06170, APT59_RS17190, APT59_RS16485, APT59_RS08870, APT59_RS00185, APT59_RS06180, APT59_RS14030